# De Novo Triacylglycerol Biosynthesis TG(18:3(9Z,12Z,15Z)/20:3(8Z,11Z,14Z)/22:6(4Z,7Z,10Z,13Z,16Z,19Z)) (SMP0091204, PW092224)

Organism: Rattus norvegicus
Category: Metabolic

## Reactions
1. NADH + Dihydroxyacetone phosphate + Hydrogen Ion => NAD + Glycerol 3-phosphate; catalyst: Glycerol-3-phosphate dehydrogenase [NAD(+)], cytoplasmic (Gpd1l)
2. alpha-Linolenoyl-CoA + Glycerol 3-phosphate => Coenzyme A + LPA(18:3(9Z,12Z,15Z)/0:0); catalyst: Glycerol-3-phosphate acyltransferase 2, mitochondrial (Gpat2)
3. Transport: LPA(18:3(9Z,12Z,15Z)/0:0) [Mitochondrial Outer Membrane] => LPA(18:3(9Z,12Z,15Z)/0:0) [Endoplasmic Reticulum Membrane]
4. Dihomo-gamma-Linolenoyl-CoA + LPA(18:3(9Z,12Z,15Z)/0:0) => Coenzyme A + PA(18:3(9Z,12Z,15Z)/20:3(8Z,11Z,14Z)); catalyst: 1-acylglycerol-3-phosphate O-acyltransferase 1
5. Water + PA(18:3(9Z,12Z,15Z)/20:3(8Z,11Z,14Z)) => DG(18:3(9Z,12Z,15Z)/20:3(8Z,11Z,14Z)/0:0) + Phosphate; catalyst: Lipin 2
6. DG(18:3(9Z,12Z,15Z)/20:3(8Z,11Z,14Z)/0:0) + Docosahexaenoyl-CoA => Coenzyme A + TG(18:3(9Z,12Z,15Z)/20:3(8Z,11Z,14Z)/22:6(4Z,7Z,10Z,13Z,16Z,19Z)); catalyst: Diacylglycerol O-acyltransferase (Dgat1)

## Linked pathways
Glycolysis via Dihydroxyacetone phosphate

## Proteins
Glycerol-3-phosphate dehydrogenase [NAD(+)] (Gpd1l, D3ZAP9); Glycerol-3-phosphate acyltransferase 2, mitochondrial (Gpat2, D3ZI76); 1-acylglycerol-3-phosphate O-acyltransferase 1; Lipin 2; Diacylglycerol O-acyltransferase 1 (Dgat1, Q9ERM3)

## Metabolites
Coenzyme A; DG(18:3(9Z,12Z,15Z)/20:3(8Z,11Z,14Z)/0:0); Dihomo-gamma-Linolenoyl-CoA; Dihydroxyacetone phosphate; Docosahexaenoyl-CoA; Glycerol 3-phosphate; Hydrogen Ion; LPA(18:3(9Z,12Z,15Z)/0:0); NAD; NADH; PA(18:3(9Z,12Z,15Z)/20:3(8Z,11Z,14Z)); Phosphate; TG(18:3(9Z,12Z,15Z)/20:3(8Z,11Z,14Z)/22:6(4Z,7Z,10Z,13Z,16Z,19Z)); Water; alpha-Linolenoyl-CoA

## Summary
A triglyceride (TG, triacylglycerol, TAG, or triacylglyceride) is an ester derived from glycerol and three fatty acids. Triglycerides are the main constituents of body fat in humans and other animals, as well as vegetable fat. They are also present in the blood to enable the bidirectional transference of adipose fat and blood glucose from the liver, and are a major component of human skin oils (Wikipedia). De novo biosynthesis of triglycerides is also known as the phosphatidic acid pathway, and it is mainly associated with the liver and adipose tissue. All membrane-localized enzymes are coloured dark green in the image. First, dihydroxyacetone phosphate (or glycerone phosphate) from glycolysis is used by the cytosolic enzyme glycerol-3-phosphate dehydrogenase [NAD(+)] to synthesize sn-glycerol 3-phosphate. Second, the mitochondrial outer membrane enzyme glycerol-3-phosphate acyltransferase esterifies an acyl-group to the sn-1 position of sn-glycerol 3-phosphate to form 1-acyl-sn-glycerol 3-phosphate (lysophosphatidic acid or LPA). The next three steps are localized to the endoplasmic reticulum membrane. The enzyme 1-acyl-sn-glycerol-3-phosphate acyltransferase converts LPA into phosphatidic acid (1,2-diacyl-sn-glycerol 3-phosphate) by esterifying an acyl-group to the sn-2 position of the glycerol backbone. Next, magnesium-dependent phosphatidate phosphatase catalyzes the conversion of phosphatidic acid into diacylglycerol. Last, the enzyme diacylglycerol O-acyltransferase synthesizes triacylglycerol from diacylglycerol and a fatty acyl-CoA.